Biosynthesis of nucleotide sugars - Moraxella catarrhalis BBH18
KEGG pathway mct01250
Organism: Moraxella catarrhalis BBH18 (Prokaryotes > Bacteria > other Gammaproteobacteria > Moraxella)
Genes are placed on KEGG's reference pathway by orthology. The organism may not use every step.
Class: Pathway map

UDP-MurNAc biosynthesis, Fru-6P => UDP-MurNAc (module M00995, complete in this genome)
1) D-Fructose 6-phosphate => D-Glucosamine 6-phosphate. L-Glutamine + D-Fructose 6-phosphate <=> L-Glutamate + D-Glucosamine 6-phosphate (R00768, EC 2.6.1.16). Catalysed by glutamine---fructose-6-phosphate transaminase (isomerizing): glmS (MCR_1798).
2) D-Glucosamine 6-phosphate => alpha-D-Glucosamine 1-phosphate. alpha-D-Glucosamine 1-phosphate <=> D-Glucosamine 6-phosphate (R02060, EC 5.4.2.10). Catalysed by phosphoglucosamine mutase: glmM (MCR_0700).
3) alpha-D-Glucosamine 1-phosphate => N-Acetyl-alpha-D-glucosamine 1-phosphate. Acetyl-CoA + alpha-D-Glucosamine 1-phosphate <=> CoA + N-Acetyl-alpha-D-glucosamine 1-phosphate (R05332, EC 2.3.1.157). Catalysed by bifunctional UDP-N-acetylglucosamine pyrophosphorylase / glucosamine-1-phosphate N-acetyltransferase: glmU (MCR_1696).
4) N-Acetyl-alpha-D-glucosamine 1-phosphate => UDP-N-acetyl-alpha-D-glucosamine. UTP + N-Acetyl-alpha-D-glucosamine 1-phosphate <=> Diphosphate + UDP-N-acetyl-alpha-D-glucosamine (R00416, EC 2.7.7.23). Catalysed by bifunctional UDP-N-acetylglucosamine pyrophosphorylase / glucosamine-1-phosphate N-acetyltransferase: glmU.
5) UDP-N-acetyl-alpha-D-glucosamine => UDP-N-acetyl-3-(1-carboxyvinyl)-D-glucosamine. Phosphoenolpyruvate + UDP-N-acetyl-alpha-D-glucosamine <=> UDP-N-acetyl-3-(1-carboxyvinyl)-D-glucosamine + Orthophosphate (R00660, EC 2.5.1.7). Catalysed by UDP-N-acetylglucosamine 1-carboxyvinyltransferase: murA (MCR_1748).
6) UDP-N-acetyl-3-(1-carboxyvinyl)-D-glucosamine => UDP-N-acetylmuramate. UDP-N-acetylmuramate + NAD+ <=> UDP-N-acetyl-3-(1-carboxyvinyl)-D-glucosamine + NADH + H+ (R03191, EC 1.3.1.98). Catalysed by UDP-N-acetylmuramate dehydrogenase: murB (MCR_0727). Alternatively: UDP-N-acetylmuramate + NADP+ <=> UDP-N-acetyl-3-(1-carboxyvinyl)-D-glucosamine + NADPH + H+ (R03192, EC 1.3.1.98). Catalysed by UDP-N-acetylmuramate dehydrogenase: murB.

CMP-KDO biosynthesis, ribulose-5P => CMP-KDO (module M00063, complete in this genome)
1) D-Ribulose 5-phosphate => D-Arabinose 5-phosphate. D-Arabinose 5-phosphate <=> D-Ribulose 5-phosphate (R01530, EC 5.3.1.13). Catalysed by arabinose-5-phosphate isomerase: MCR_0909.
2) D-Arabinose 5-phosphate => 3-Deoxy-D-manno-octulosonate 8-phosphate. 3-Deoxy-D-manno-octulosonate 8-phosphate + Orthophosphate <=> Phosphoenolpyruvate + D-Arabinose 5-phosphate + H2O (R03254, EC 2.5.1.55). Catalysed by 2-dehydro-3-deoxyphosphooctonate aldolase (KDO 8-P synthase): kdsA (MCR_1318).
3) 3-Deoxy-D-manno-octulosonate 8-phosphate => 3-Deoxy-D-manno-octulosonate. 3-Deoxy-D-manno-octulosonate 8-phosphate + H2O <=> 3-Deoxy-D-manno-octulosonate + Orthophosphate (R03350, EC 3.1.3.45). Catalysed by 3-deoxy-D-manno-octulosonate 8-phosphate phosphatase (KDO 8-P phosphatase): kdsC (MCR_0911).
4) 3-Deoxy-D-manno-octulosonate => CMP-3-deoxy-D-manno-octulosonate. CTP + 3-Deoxy-D-manno-octulosonate <=> Diphosphate + CMP-3-deoxy-D-manno-octulosonate (R03351, EC 2.7.7.38). Catalysed by 3-deoxy-manno-octulosonate cytidylyltransferase (CMP-KDO synthetase): kdsB (MCR_0819).

UDP-MurNAc biosynthesis, anhMurNAc => UDP-MurNAc (module M00996, complete in this genome)
1) 1,6-Anhydro-N-acetyl-beta-muramate => N-Acetylmuramic acid 6-phosphate. ATP + 1,6-Anhydro-N-acetyl-beta-muramate + H2O <=> ADP + N-Acetylmuramic acid 6-phosphate (R12755, EC 2.7.1.170). Catalysed by anhydro-N-acetylmuramic acid kinase: MCR_1874.
2) N-Acetylmuramic acid 6-phosphate => N-Acetylmuramate. N-Acetylmuramic acid 6-phosphate + H2O <=> N-Acetylmuramate + Orthophosphate (R11785, EC 3.1.3.105). Catalysed by N-acetyl-D-muramate 6-phosphate phosphatase: MCR_1823.
3) N-Acetylmuramate => N-Acetylmuramic acid alpha-1-phosphate. N-Acetylmuramate + ATP <=> N-Acetylmuramic acid alpha-1-phosphate + ADP (R11024, EC 2.7.1.221). Catalysed by N-acetylmuramate 1-kinase: MCR_1111.
4) N-Acetylmuramic acid alpha-1-phosphate => UDP-N-acetylmuramate. N-Acetylmuramic acid alpha-1-phosphate + UTP <=> UDP-N-acetylmuramate + Diphosphate (R11025, EC 2.7.7.99). Catalysed by N-acetyl-alpha-D-muramate 1-phosphate uridylyltransferase: MCR_1110.

Further reactions
  D-Mannose 6-phosphate <=> D-Mannose 1-phosphate (R01818, EC 5.4.2.8). Catalysed by phosphomannomutase: MCR_1842.
  D-Glucose 1-phosphate => UDP-glucose. UTP + D-Glucose 1-phosphate <=> Diphosphate + UDP-glucose (R00289, EC 2.7.7.9). Catalysed by UTP--glucose-1-phosphate uridylyltransferase: galU (MCR_1809).
  UDP-glucose => UDP-glucuronate. UDP-glucose + H2O + 2 NAD+ <=> UDP-glucuronate + 2 NADH + 2 H+ (R00286, EC 1.1.1.22). Catalysed by UDPglucose 6-dehydrogenase: ugd (MCR_1807).
  UDP-glucose <=> UDP-alpha-D-galactose (R00291, EC 5.1.3.2). Catalysed by UDP-glucose 4-epimerase: galE (MCR_1799).
  alpha-D-Glucose 6-phosphate <=> D-Fructose 6-phosphate (R13199, EC 5.3.1.9). Catalysed by glucose-6-phosphate isomerase: pgi (MCR_1808).
  N-Acetyl-D-glucosamine => N-Acetyl-alpha-D-glucosamine 1-phosphate. N-Acetyl-D-glucosamine + ATP <=> N-Acetyl-alpha-D-glucosamine 1-phosphate + ADP (R08968, EC 2.7.1.162, 2.7.1.-). Catalysed by N-acetylmuramate 1-kinase: MCR_1111.

Modules complete in this genome
  CMP-KDO biosynthesis, ribulose-5P => CMP-KDO (M00063)
  UDP-GlcNAc biosynthesis, prokaryotes, Fru-6P => UDP-GlcNAc (M00909)
  UDP-MurNAc biosynthesis, Fru-6P => UDP-MurNAc (M00995)
  UDP-MurNAc biosynthesis, anhMurNAc => UDP-MurNAc (M00996)
